Starch and sucrose metabolism in an organism or community that the file does not name
Subsystem of P1_B4 (Mvgnu/glyclact), a genome-scale metabolic model of an organism or community that the file does not name. It holds 3 reactions and 3 genes.
The model file names no subsystems; reactions are grouped by the subsystem or pathway that their identifiers have in BiGG, VMH, KEGG or MetaCyc, so a group may be only a fragment of its pathway.

- H2O + Maltose → 2 D-Glucose in the cytosol. Alpha glucosidase (EC 3.2.1.20), encoded by PKLBCIOL_05188 or PKLBCIOL_05379.
- H2O + Maltose 6'-phosphate ⇌ D-Glucose 6-phosphate + D-Glucose in the cytosol. Maltose 6  phosphate glucosidase (EC 3.2.1.122), no gene assigned.
- Maltose + Phosphate → H2O + Maltose 6'-phosphate in the cytosol. MNXR86162, encoded by PKLBCIOL_03893.